# Cardiolipin Biosynthesis CL(i-14:0/i-14:0/i-20:0/i-21:0) (SMP0062558, PW063510)

Organism: Homo sapiens
Category: Disease

## Description
Cardiolipin (CL) is an important component of the inner mitochondrial membrane where it constitutes about 20% of the total lipid composition. It is essential for the optimal function of numerous enzymes that are involved in mitochondrial energy metabolism. (Wikipedia) Cardiolipin biosynthesis occurs mainly in the mitochondria, but there also exists an alternative synthesis route for CDP-diacylglycerol that takes place in the endoplasmic reticulum. This second route may supplement this pathway. All membrane-localized enzymes are coloured dark green in the image. First, dihydroxyacetone phosphate (or glycerone phosphate) from glycolysis is used by the cytosolic enzyme glycerol-3-phosphate dehydrogenase [NAD(+)] to synthesize sn-glycerol 3-phosphate. Second, the mitochondrial outer membrane enzyme glycerol-3-phosphate acyltransferase esterifies an acyl-group to the sn-1 position of sn-glycerol 3-phosphate to form 1-acyl-sn-glycerol 3-phosphate (lysophosphatidic acid or LPA). Third, the enzyme 1-acyl-sn-glycerol-3-phosphate acyltransferase converts LPA into phosphatidic acid (PA or 1,2-diacyl-sn-glycerol 3-phosphate) by esterifying an acyl-group to the sn-2 position of the glycerol backbone. PA is then transferred to the inner mitochondrial membrane to continue cardiolipin synthesis. Fourth, magnesium-dependent phosphatidate cytidylyltransferase catalyzes the conversion of PA into CDP-diacylglycerol. Fifth, CDP-diacylglycerol--glycerol-3-phosphate 3-phosphatidyltransferase synthesizes phosphatidylglycerophosphate (PGP). Sixth, phosphatidylglycerophosphatase and protein-tyrosine phosphatase dephosphorylates PGP to form phosphatidylglycerol (PG). Last, cardiolipin synthase catalyzes the synthesis of cardiolipin by transferring a phosphatidyl group from a second CDP-diacylglycerol to PG. It requires a divalent metal cation cofactor. Newly synthesized cardiolipins undergo remodeling, a process carried out by the enzyme tafazzin. A mutated tafazzin gene disrupts this post-synthetic remodeling and causes Barth syndrome (BTHS), an X-linked human disease (PMID: 16973164). BTHS patients seem to lack acyl specificity and consequently, many potential cardiolipin species can exist (PMID: 16226238).

## Steps
1. NADH + Dihydroxyacetone phosphate + Hydrogen Ion => NAD + Glycerol 3-phosphate; catalysed by Glycerol-3-phosphate dehydrogenase [NAD(+)], cytoplasmic (GPD1)
2. Isotetradecanoyl-CoA + Glycerol 3-phosphate => Coenzyme A + LPA(i-14:0/0:0); catalysed by Glycerol-3-phosphate acyltransferase 1, mitochondrial (GPAM)
3. LPA(i-14:0/0:0) + Isotetradecanoyl-CoA => Coenzyme A + PA(i-14:0/i-14:0); catalysed by 1-acyl-sn-glycerol-3-phosphate acyltransferase epsilon (AGPAT5)
4. PA(i-14:0/i-14:0) + Cytidine triphosphate => CDP-DG(i-14:0/i-14:0) + Pyrophosphate; catalysed by Phosphatidate cytidylyltransferase 2 (CDS2); EC 2.7.7.41
5. CDP-DG(i-14:0/i-14:0) + Glycerol 3-phosphate => Cytidine monophosphate + PGP(i-14:0/i-14:0); catalysed by CDP-diacylglycerol--glycerol-3-phosphate 3-phosphatidyltransferase, mitochondrial (PGS1); EC 2.7.8.5
6. PGP(i-14:0/i-14:0) + Water => PG(i-14:0/i-14:0) + Phosphate; catalysed by Phosphatidylglycerophosphatase and protein-tyrosine phosphatase 1 (PTPMT1)
7. PG(i-14:0/i-14:0) + CDP-DG(i-20:0/i-21:0) => Cytidine monophosphate + CL(i-14:0/i-14:0/i-20:0/i-21:0); catalysed by Cardiolipin synthase (CRLS1)

## Linked pathways
Glycolysis via Dihydroxyacetone phosphate

## Proteins
Phosphatidate cytidylyltransferase 2 (CDS2, O95674); Cardiolipin synthase (CRLS1, Q9UJA2); CDP-diacylglycerol--glycerol-3-phosphate 3-phosphatidyltransferase, mitochondrial (PGS1, Q32NB8); Glycerol-3-phosphate acyltransferase 1, mitochondrial (GPAM, Q9HCL2); Glycerol-3-phosphate dehydrogenase [NAD(+)], cytoplasmic (GPD1, P21695); Phosphatidylglycerophosphatase and protein-tyrosine phosphatase 1 (PTPMT1, Q8WUK0); 1-acyl-sn-glycerol-3-phosphate acyltransferase epsilon (AGPAT5, Q9NUQ2)

## Metabolites
CDP-DG(i-14:0/i-14:0); CDP-DG(i-20:0/i-21:0); CL(i-14:0/i-14:0/i-20:0/i-21:0); Coenzyme A; Cytidine monophosphate; Cytidine triphosphate; Dihydroxyacetone phosphate; Glycerol 3-phosphate; Hydrogen Ion; Isotetradecanoyl-CoA; LPA(i-14:0/0:0); NAD; NADH; PA(i-14:0/i-14:0); PG(i-14:0/i-14:0); PGP(i-14:0/i-14:0); Phosphate; Pyrophosphate; Water

## References
PMID 16678169, PMID 21173190, PMID 22409430, PMID 18238778, PMID 16460752, PMID 24549054, PMID 7772607, PMID 14702039, PMID 17974005